A KEGG organism pathway
Organism: Alteromonas mediterranea UM4b (Prokaryotes > Bacteria > other Gammaproteobacteria > Alteromonas)
Projected from a reference pathway through KEGG orthologs, so not all of it need apply to this organism.

## Reaction sequence 1
1) L-Glutamyl-tRNA(Glu) => (S)-4-Amino-5-oxopentanoate. L-Glutamyl-tRNA(Glu) + NADPH + H+ <=> (S)-4-Amino-5-oxopentanoate + tRNA(Glu) + NADP+ (R04109, EC 1.2.1.70). Catalysed by glutamyl-tRNA reductase: I636_07810.
2) (S)-4-Amino-5-oxopentanoate => 5-Aminolevulinate. 5-Aminolevulinate <=> (S)-4-Amino-5-oxopentanoate (R02272, EC 5.4.3.8). Catalysed by glutamate-1-semialdehyde 2,1-aminomutase: I636_02200.
3) 5-Aminolevulinate => Porphobilinogen. 2 5-Aminolevulinate <=> Porphobilinogen + 2 H2O (R00036, EC 4.2.1.24). Catalysed by porphobilinogen synthase: I636_02590.
4) Porphobilinogen => Hydroxymethylbilane. 4 Porphobilinogen + H2O <=> Hydroxymethylbilane + 4 Ammonia (R00084, EC 2.5.1.61). Catalysed by hydroxymethylbilane synthase: hemC (I636_00680).
5) Hydroxymethylbilane => Uroporphyrinogen III. Hydroxymethylbilane <=> Uroporphyrinogen III + H2O (R03165, EC 4.2.1.75). Catalysed by uroporphyrinogen-III synthase: I636_00675.
6) Uroporphyrinogen III => Precorrin 2. 2 S-Adenosyl-L-methionine + Uroporphyrinogen III <=> 2 S-Adenosyl-L-homocysteine + Precorrin 2 (R03194, EC 2.1.1.107). Catalysed by uroporphyrin-III C-methyltransferase / precorrin-2 dehydrogenase / sirohydrochlorin ferrochelatase: I636_03135; uroporphyrin-III C-methyltransferase: I636_03330; uroporphyrin-III C-methyltransferase: I636_00670.
7) Precorrin 2 => Sirohydrochlorin. Precorrin 2 + NAD+ <=> Sirohydrochlorin + NADH + H+ (R03947, EC 1.3.1.76). Catalysed by uroporphyrin-III C-methyltransferase / precorrin-2 dehydrogenase / sirohydrochlorin ferrochelatase: I636_03135.
8) Sirohydrochlorin => Siroheme. Siroheme + 2 H+ <=> Fe2+ + Sirohydrochlorin (R02864, EC 4.99.1.4). Catalysed by uroporphyrin-III C-methyltransferase / precorrin-2 dehydrogenase / sirohydrochlorin ferrochelatase: I636_03135.

## Reaction sequence 2 (genes listed for only part of it)
1) L-Glutamate => L-Glutamyl-tRNA(Glu). tRNA(Glu) + L-Glutamate + ATP <=> L-Glutamyl-tRNA(Glu) + Diphosphate + AMP (R05578, EC 6.1.1.17). Catalysed by glutamyl-tRNA synthetase: I636_07320.
2) L-Glutamyl-tRNA(Glu) => (S)-4-Amino-5-oxopentanoate. Reaction R04109 (I636_07810), as in step 1 of reaction sequence 1.
3) (S)-4-Amino-5-oxopentanoate => 5-Aminolevulinate. Reaction R02272 (I636_02200), as in step 2 of reaction sequence 1.
4) 5-Aminolevulinate => Porphobilinogen. Reaction R00036 (I636_02590), as in step 3 of reaction sequence 1.
5) Porphobilinogen => Hydroxymethylbilane. Reaction R00084 (hemC), as in step 4 of reaction sequence 1.
6) Hydroxymethylbilane => Uroporphyrinogen III. Reaction R03165 (I636_00675), as in step 5 of reaction sequence 1.
7) Uroporphyrinogen III => Coproporphyrinogen III. Uroporphyrinogen III <=> Coproporphyrinogen III + 4 CO2 (R03197, EC 4.1.1.37). Catalysed by uroporphyrinogen decarboxylase: hemE (I636_17970).
8) Coproporphyrinogen III => Protoporphyrinogen IX. Coproporphyrinogen III + Oxygen <=> Protoporphyrinogen IX + 2 CO2 + 2 H2O (R03220, EC 1.3.3.3). Catalysed by coproporphyrinogen III oxidase: I636_00130. Alternatively: Coproporphyrinogen III + 2 S-Adenosyl-L-methionine <=> Protoporphyrinogen IX + 2 CO2 + 2 L-Methionine + 2 5'-Deoxyadenosine (R06895, EC 1.3.98.3). Catalysed by oxygen-independent coproporphyrinogen III oxidase: I636_11365.
9) Protoporphyrinogen IX => Protoporphyrin. Protoporphyrinogen IX + 3 Acceptor <=> Protoporphyrin + 3 Reduced acceptor (R12605, EC 1.3.99.-). Catalysed by protoporphyrinogen IX oxidase: I636_15200, I636_16005.
10) Protoporphyrin => Heme. Reaction R00310. No gene is listed for this step.

## Further reactions
* Hydrogenobyrinate a,c diamide => Cob(II)yrinate a,c diamide. Hydrogenobyrinate a,c diamide + Cobalt ion + ATP + H2O <=> Cob(II)yrinate a,c diamide + Orthophosphate + ADP + H+ (R05227, EC 6.6.1.2). Catalysed by cobaltochelatase CobS: I636_06185, I636_14260.
* Cob(II)yrinate a,c diamide => Adenosyl cobyrinate a,c diamide. 2 ATP + 2 Cob(II)yrinate a,c diamide + [Reduced NADPH---hemoprotein reductase] <=> 2 Triphosphate + 2 Adenosyl cobyrinate a,c diamide + [Oxidized NADPH---hemoprotein reductase] (R12184, EC 2.5.1.17). Catalysed by cob(I)alamin adenosyltransferase: I636_08425.
* Adenosyl cobyrinate hexaamide => Adenosyl cobinamide. ATP + Adenosyl cobyrinate hexaamide + (R)-1-Aminopropan-2-ol <=> ADP + Orthophosphate + Adenosyl cobinamide (R07302, EC 6.3.1.10). Catalysed by adenosylcobinamide-phosphate synthase: I636_15125.
* Adenosyl cobyrinate hexaamide => Adenosyl cobinamide phosphate. Adenosyl cobyrinate hexaamide + D-1-Aminopropan-2-ol O-phosphate + ATP <=> Adenosyl cobinamide phosphate + ADP + Orthophosphate (R06529, EC 6.3.1.10). Catalysed by adenosylcobinamide-phosphate synthase: I636_15125.
* Cob(I)yrinate a,c diamide => Adenosyl cobyrinate a,c diamide. Cob(I)yrinate a,c diamide + ATP <=> Adenosyl cobyrinate a,c diamide + Triphosphate (R05220, EC 2.5.1.17). Catalysed by cob(I)alamin adenosyltransferase: I636_08425.
* Uroporphyrinogen I => Coproporphyrinogen I. Uroporphyrinogen I <=> Coproporphyrinogen I + 4 CO2 (R04972, EC 4.1.1.37). Catalysed by uroporphyrinogen decarboxylase: hemE.
* Fe2+ => Fe3+. Oxygen + 4 Fe2+ + 4 H+ <=> 4 Fe3+ + 2 H2O (R00078, EC 1.16.3.1). Catalysed by bacterioferritin: I636_10425, I636_10430.
* Heme => Heme O. Heme + H2O + trans,trans-Farnesyl diphosphate <=> Heme O + Diphosphate (R07411, EC 2.5.1.141). Catalysed by heme o synthase: I636_18425, I636_19035.
* Heme O => Heme A. Heme O + H2O + 2 Acceptor <=> Heme A + 2 Reduced acceptor (R07412, EC 1.17.99.9). Catalysed by heme a synthase: I636_19040.
* Heme => Biliverdin-IX-delta + Fe2+. Heme + 3 Reduced acceptor + 3 Oxygen <=> Biliverdin-IX-delta + CO + Fe2+ + 3 Acceptor + 3 H2O (R11816, EC 1.14.99.58). Catalysed by heme oxygenase (biliverdin-IX-beta and delta-forming): I636_15615.
* Heme => Biliverdin-IX-beta + Fe2+. Heme + 3 Reduced acceptor + 3 Oxygen <=> Biliverdin-IX-beta + CO + Fe2+ + 3 Acceptor + 3 H2O (R11817, EC 1.14.99.58). Catalysed by heme oxygenase (biliverdin-IX-beta and delta-forming): I636_15615.
* Cob(I)alamin => Cobamide coenzyme. ATP + Cob(I)alamin <=> Triphosphate + Cobamide coenzyme (R01492, EC 2.5.1.17). Catalysed by cob(I)alamin adenosyltransferase: I636_08425.
* Cobinamide => Adenosyl cobinamide. ATP + Cobinamide <=> Triphosphate + Adenosyl cobinamide (R07268, EC 2.5.1.17). Catalysed by cob(I)alamin adenosyltransferase: I636_08425.

This pathway is Porphyrin metabolism - Alteromonas mediterranea UM4b.
KEGG pathway amad00860
Class: Metabolism > Metabolism of cofactors and vitamins

Porphyrins are a group of chemical compounds with the backbone ring structure consisting of four linked pyrrole units. Metal complexes of porphyrins, as well as those of corrinoids with the one-carbon shorter ring structure, play important biological roles. They include iron-containing heme, magnesium-containing chlorophyll, nickel-containing coenzyme F430 and cobalt-containing cobamide (such as vitamin B12 coenzyme) as shown in this map.

## Modules complete in this genome
* Siroheme biosynthesis, glutamyl-tRNA => siroheme (M00846)
